Pentose phosphate pathway in Enterococcus faecalis B 4 111
Subsystem of AGORA2 Enterococcus faecalis B 4 111, a genome-scale metabolic model of Enterococcus faecalis B 4 111, version 2.01. It holds 21 reactions and 20 genes.

1. Deoxyribokinase (DRBK), EC 2.7.1.15
   ATP + 2-deoxy-D-ribose -> 2-deoxy-D-ribose 5-phosphate(2-) + ADP + H+  (cytosol)
   Genes: WOA_RS03910
   Rhea 30874; KEGG R02750; MetaNetX MNXR97781

2. 2-Deoxy-D-ribose-5-phosphate acetaldehyde-lyase (DRPAr), EC 4.1.2.4
   2-deoxy-D-ribose 5-phosphate(2-) <-> Acetaldehyde + Glyceraldehyde 3-phosphate  (cytosol)
   Genes: WOA_RS06290
   MetaNetX MNXR50871

3. Transketolase (TKT1), EC 2.2.1.1
   alpha-D-Ribose 5-phosphate + D-xylulose 5-phosphate(2-) <-> Glyceraldehyde 3-phosphate + Sedoheptulose 7-phosphate  (cytosol)
   Genes: 1169302.3.1754_42.peg
   MetaNetX MNXR104868

4. Transketolase (TKT2), EC 2.2.1.1
   D-Erythrose 4-phosphate + D-xylulose 5-phosphate(2-) <-> D-Fructose 6-phosphate + Glyceraldehyde 3-phosphate  (cytosol)
   Genes: 1169302.3.1754_42.peg
   KEGG R01830; MetaNetX MNXR104869

5. ATPSedoheptulose 7-phosphate 1-phosphotransferase (PFK_3), EC 2.7.1.11
   ATP + Sedoheptulose 7-phosphate -> ADP + H+ + Sedoheptulose 1,7-bisphosphate  (cytosol)
   Genes: WOA_RS09660
   MetaNetX MNXR4174

6. Sedoheptulose 1,7-bisphosphate D-glyceraldehyde-3-phosphate-lyase (FBA3), EC 4.1.2.13
   Sedoheptulose 1,7-bisphosphate <-> Dihydroxyacetone phosphate + D-Erythrose 4-phosphate  (cytosol)
   Genes: WOA_RS10430
   MetaNetX MNXR2186

7. 2-Deoxy-D-Ribose 1-Phosphate 1, 5-Phosphomutase Ec:5.4.2.7 (r0570)
   2-Deoxy-D-ribose 1-phosphate <-> 2-deoxy-D-ribose 5-phosphate(2-)  (cytosol)
   Genes: WOA_RS06330
   MetaNetX MNXR4396

8. glucose 6-phosphate dehydrogenase (G6PDH2)
   D-Glucose 6-phosphate + NADP+ -> 6-phospho-D-glucono-1,5-lactone + H+ + NADPH  (cytosol)
   Genes: WOA_RS09445

9. 6-Phosphogluconolactonase (PGL), EC 3.1.1.31
   6-phospho-D-glucono-1,5-lactone + H2O -> 6-Phospho-D-gluconate + H+  (cytosol)
   Genes: 1169302.3.2072_32.peg
   Rhea 12559; KEGG R02035; MetaNetX MNXR102539

10. 6-phosphogluconate dehydratase (EDD), EC 4.2.1.12
   6-Phospho-D-gluconate -> 2-Dehydro-3-deoxy-D-gluconate 6-phosphate + H2O  (cytosol)
   MetaNetX MNXR1874

11. 2-dehydro-3-deoxy-phosphogluconate aldolase (EDA), EC 4.1.2.14
   2-Dehydro-3-deoxy-D-gluconate 6-phosphate -> Glyceraldehyde 3-phosphate + Pyruvate  (cytosol)

12. Phosphogluconate Dehydrogenase (GND), EC 1.1.1.351, 1.1.1.44
   6-Phospho-D-gluconate + NADP+ -> CO2 + NADPH + D-ribulose 5-phosphate(2-)  (cytosol)
   Genes: 1169302.3.1252_18.peg or 1169302.3.286_18.peg
   Rhea 10119; KEGG R01528; MetaNetX MNXR100389

13. Ribulose 5-Phosphate 3-Epimerase (RPE), EC 5.1.3.1
   D-ribulose 5-phosphate(2-) <-> D-xylulose 5-phosphate(2-)  (cytosol)
   Genes: WOA_RS04680 or WOA_RS15980 or WOA_RS11935 or WOA_RS16040
   KEGG R01529; MetaNetX MNXR104083

14. Ribose-5-Phosphate Isomerase (RPI), EC 5.3.1.6
   alpha-D-Ribose 5-phosphate <-> D-ribulose 5-phosphate(2-)  (cytosol)
   Genes: 1169302.3.2499_40.peg or 1169302.3.608_39.peg
   MetaNetX MNXR104084

15. Glucose dehydrogenase (ubiquinone-8 as acceptor) (GLCDe)
   D-glucose [extracellular space] + H2O [extracellular space] + Ubiquinone-8 [cytosol] -> D-gluconate [extracellular space] + H+ [extracellular space] + Ubiquinol-8 [cytosol]
   MetaNetX MNXR94190

16. gluconokinase (GNK), EC 2.7.1.12
   ATP + D-gluconate -> 6-Phospho-D-gluconate + ADP + H+  (cytosol)
   Genes: WOA_RS05220
   Rhea 19436; KEGG R01737; MetaNetX MNXR100390

17. beta-D-Glucose:NAD+ 1-oxoreductase (GNOX), EC 1.1.1.47
   beta D-glucose + NAD+ <-> Gluconolactone + H+ + NADH  (cytosol)
   Genes: 1169302.3.535_16.peg
   MetaNetX MNXR14840

18. beta-D-Glucose:NADP+ 1-oxoreductase (GNOXy), EC 1.1.1.47
   beta D-glucose + NADP+ <-> Gluconolactone + H+ + NADPH  (cytosol)
   Genes: 1169302.3.535_16.peg
   MetaNetX MNXR6068

19. Phosphopentomutase (PPM), EC 5.4.2.-, 5.4.2.2, 5.4.2.7
   alpha-D-Ribose 1-phosphate <-> alpha-D-Ribose 5-phosphate  (cytosol)
   Genes: WOA_RS06330
   MetaNetX MNXR103115

20. Phosphoribosylpyrophosphate Synthetase (PRPPS), EC 2.7.6.1
   ATP + alpha-D-Ribose 5-phosphate <-> AMP + H+ + 5-Phospho-alpha-D-ribose 1-diphosphate  (cytosol)
   Genes: WOA_RS14260 or WOA_RS04885
   MetaNetX MNXR103215

21. Ribokinase (RBK), EC 2.7.1.15
   ATP + D-ribose -> ADP + H+ + alpha-D-Ribose 5-phosphate  (cytosol)
   Genes: WOA_RS03910
   MetaNetX MNXR103431

Genes: WOA_RS03910, WOA_RS06290, WOA_RS10430, WOA_RS09445, 1169302.3.1252_18.peg, 1169302.3.286_18.peg, WOA_RS05220, 1169302.3.535_16.peg, WOA_RS09660, 1169302.3.2072_32.peg, WOA_RS06330, WOA_RS14260, WOA_RS04885, WOA_RS04680, WOA_RS15980, WOA_RS11935, WOA_RS16040, 1169302.3.2499_40.peg, 1169302.3.608_39.peg, 1169302.3.1754_42.peg